Beta oxidation of di-unsaturated fatty acids (n-6) (peroxisomal) in Homo sapiens
Subsystem of HOP92 (SysBioChalmers/EnzymeConstrained_humanModels), a genome-scale metabolic model of Homo sapiens. It holds 19 reactions and 11 genes.

reaction | equation | compartment | EC | gene rule | PMID
HMR_3301 | linoleoyl-CoA + O2 → H2O2 + trans,cis,cis-2,9,12-octadecatrienoyl-CoA | peroxisome | 1.3.3.6 | ACOX3 or ACOX1 | 8973539, 10407780, 11356167
HMR_3302 | H2O + trans,cis,cis-2,9,12-octadecatrienoyl-CoA → (3S)-3-hydroxylinoleoyl-CoA | peroxisome | 4.2.1.17 | HADHA and EHHADH and ECI1 and ECI2 | 9920399, 10407780, 7923814, 9568246
HMR_3304 | (3S)-3-hydroxylinoleoyl-CoA + NAD+ → 3-oxolinoleoyl-CoA + H+ + NADH | peroxisome | 1.1.1.35, 1.1.1.211 | ACAA1 and EHHADH and HSD17B4 | 7846063
HMR_3305 | 3-oxolinoleoyl-CoA + CoA → acetyl-CoA + cis,cis-palmito-7,10-dienoyl-CoA | peroxisome | 2.3.1.16 | ACAA1 and MYO5B | 10407780, 9920399, 7923814, 9568246
HMR_3306 | cis,cis-palmito-7,10-dienoyl-CoA + O2 → H2O2 + trans,cis,cis-2,7,10-hexadecatrienoyl-CoA | peroxisome | 1.3.3.6 | ACOX3 or ACOX1 | 8973539, 10407780, 11356167
HMR_3307 | H2O + trans,cis,cis-2,7,10-hexadecatrienoyl-CoA → (3S)-3-hydroxy-cis,cis-palmito-7,10-dienoyl-CoA | peroxisome | 4.2.1.17 | HADHA and EHHADH and ECI1 and ECI2 | 9920399, 9568246, 7923814, 10407780, 7775433
HMR_3309 | (3S)-3-hydroxy-cis,cis-palmito-7,10-dienoyl-CoA + NAD+ → 3-oxo-cis,cis-7,10-hexadecadienoyl-CoA + H+ + NADH | peroxisome | 1.1.1.35, 1.1.1.211 | ACAA1 and EHHADH and HSD17B4 | 10407780, 7775433
HMR_3310 | 3-oxo-cis,cis-7,10-hexadecadienoyl-CoA + CoA → acetyl-CoA + cis,cis-myristo-5,8-dienoyl-CoA | peroxisome | 2.3.1.16 | ACAA1 and MYO5B | 10407780, 9568246, 7923814, 9920399, 7775433
HMR_3311 | cis,cis-myristo-5,8-dienoyl-CoA + O2 → H2O2 + trans-2-cis,cis-5,8-tetradecatrienoyl-CoA | peroxisome | 1.3.3.6 | ACOX3 or ACOX1 | 8973539, 10407780, 11356167
HMR_3312 | H2O + trans-2-cis,cis-5,8-tetradecatrienoyl-CoA → 3(S)-hydroxy-(5Z,8Z)-tetradecadienoyl-CoA | peroxisome | 4.2.1.17 | HADHA and EHHADH and ECI1 and ECI2 | 9920399, 10407780, 7923814, 9568246
HMR_3314 | 3(S)-hydroxy-(5Z,8Z)-tetradecadienoyl-CoA + NAD+ → 3-oxo-cis,cis-5,8-tetradecadienoyl-CoA + H+ + NADH | peroxisome | 1.1.1.35, 1.1.1.211 | ACAA1 and EHHADH and HSD17B4 | 11451959
HMR_3315 | 3-oxo-cis,cis-5,8-tetradecadienoyl-CoA + CoA → acetyl-CoA + cis,cis-3,6-dodecadienoyl-CoA | peroxisome | 2.3.1.16 | ACAA1 and MYO5B | 10407780, 9920399, 7923814, 9568246
HMR_3316 | cis,cis-3,6-dodecadienoyl-CoA + O2 → H2O2 + trans,cis-lauro-2,6-dienoyl-CoA | peroxisome | 5.3.3.8 | HADHA and EHHADH and ECI1 and ECI2 | 10407780
HMR_3317 | H2O + trans,cis-lauro-2,6-dienoyl-CoA → (3S)-3-hydroxydodec-cis-6-enoyl-CoA | peroxisome | 4.2.1.17 | HADHA and EHHADH and ECI1 and ECI2 | 9920399, 10407780, 7923814, 9568246
HMR_3319 | (3S)-3-hydroxydodec-cis-6-enoyl-CoA + NAD+ → 3-oxolaur-6-cis-enoyl-CoA + H+ + NADH | peroxisome | 1.1.1.35, 1.1.1.211 | ACAA1 and EHHADH and HSD17B4 | -
HMR_3320 | 3-oxolaur-6-cis-enoyl-CoA + CoA → 4-cis-decenoyl-CoA + acetyl-CoA | peroxisome | 2.3.1.16 | ACAA1 and MYO5B | 7923814, 9920399, 10407780, 9568246
Acyl Coenzyme A Oxidase | 4-cis-decenoyl-CoA → 2-trans-4-cis-decadienoyl-CoA + 2 H+ | peroxisome | 1.3.3.6 | ACOX3 or ACOX1 | 8973539, 10407780, 11356167
2, 4-Dienoyl Coenzyme A Reductase (NADPH) | 2-trans-4-cis-decadienoyl-CoA + NAD+ → H+ + NADH + trans-3-decenoyl-CoA | peroxisome | 1.3.1.34 | DECR1 or DECR2 | 7775433, 11356164
HMR_3323 | (2E)-decenoyl-CoA ⇌ trans-3-decenoyl-CoA | peroxisome | 5.3.3.8 | HADHA and EHHADH and ECI1 and ECI2 | -

Genes: ACOX3, ACOX1, HADHA, EHHADH, ECI1, ECI2, ACAA1, HSD17B4, MYO5B, DECR1, DECR2